Generated by homology with MetaCyc database (JunGeng/Microbiota-D3), a genome-scale metabolic model of Intestinibacter bartlettii DSM 16795: subsystems with one or two reactions (part 3 of 4)

2-aminoethylphosphonate degradation I
1. acetaldehyde dehydrogenase (acylating);acetaldehyde dehydrogenase (acetylating);acylating aldehyde dehydrogenase, EC 1.2.1.10
   acetaldehyde + CoA + NAD+ ⇌ acetyl-CoA + NADH + H+  (system)
   Genes: adhE [WP_078687971.1]

2-hydroxypenta-2,4-dienoate degradation
1. acetaldehyde dehydrogenase (acylating);acetaldehyde dehydrogenase (acetylating);acylating aldehyde dehydrogenase, EC 1.2.1.10
   acetaldehyde + CoA + NAD+ ⇌ acetyl-CoA + NADH + H+  (system)
   Genes: adhE [WP_078687971.1]

L-threonine degradation IV
1. acetaldehyde dehydrogenase (acylating);acetaldehyde dehydrogenase (acetylating);acylating aldehyde dehydrogenase, EC 1.2.1.10
   acetaldehyde + CoA + NAD+ ⇌ acetyl-CoA + NADH + H+  (system)
   Genes: adhE [WP_078687971.1]

triethylamine degradation
1. acetaldehyde dehydrogenase (acylating);acetaldehyde dehydrogenase (acetylating);acylating aldehyde dehydrogenase, EC 1.2.1.10
   acetaldehyde + CoA + NAD+ ⇌ acetyl-CoA + NADH + H+  (system)
   Genes: adhE [WP_078687971.1]

2-acetamido-4-amino-2,4,6-trideoxy-alpha-D-galactosyl-diphospho-ditrans,octacis-undecaprenol biosynthesis
1. UDP-N-acetylglucosamine 4,6-dehydratase (configuration-retaining);UDP-N-acetylglucosamine C-6 dehydratase, EC 4.2.1.135
   UDP-N-acetyl-alpha-D-glucosamine → UDP-2-acetamido-2,6-dideoxy-alpha-D-xylo-hex-4-ulose + H2O  (system)
   Genes: WP_039906406.1
   Evidence: PMID 6286454, 16286454, 21506607

UDP-N,N'-diacetylbacillosamine biosynthesis
1. UDP-N-acetylglucosamine 4,6-dehydratase (configuration-retaining);UDP-N-acetylglucosamine C-6 dehydratase, EC 4.2.1.135
   UDP-N-acetyl-alpha-D-glucosamine → UDP-2-acetamido-2,6-dideoxy-alpha-D-xylo-hex-4-ulose + H2O  (system)
   Genes: WP_039906406.1
   Evidence: PMID 6286454, 16286454, 21506607

UDP-N-acetyl-alpha-D-fucosamine biosynthesis
1. UDP-N-acetylglucosamine 4,6-dehydratase (configuration-retaining);UDP-N-acetylglucosamine C-6 dehydratase, EC 4.2.1.135
   UDP-N-acetyl-alpha-D-glucosamine → UDP-2-acetamido-2,6-dideoxy-alpha-D-xylo-hex-4-ulose + H2O  (system)
   Genes: WP_039906406.1
   Evidence: PMID 6286454, 16286454, 21506607

UDP-N-acetyl-alpha-D-quinovosamine biosynthesis
1. UDP-N-acetylglucosamine 4,6-dehydratase (configuration-retaining);UDP-N-acetylglucosamine C-6 dehydratase, EC 4.2.1.135
   UDP-N-acetyl-alpha-D-glucosamine → UDP-2-acetamido-2,6-dideoxy-alpha-D-xylo-hex-4-ulose + H2O  (system)
   Genes: WP_039906406.1
   Evidence: PMID 6286454, 16286454, 21506607

UDP-yelosamine biosynthesis
1. UDP-N-acetylglucosamine 4,6-dehydratase (configuration-retaining);UDP-N-acetylglucosamine C-6 dehydratase, EC 4.2.1.135
   UDP-N-acetyl-alpha-D-glucosamine → UDP-2-acetamido-2,6-dideoxy-alpha-D-xylo-hex-4-ulose + H2O  (system)
   Genes: WP_039906406.1
   Evidence: PMID 6286454, 16286454, 21506607

2-oxoisovalerate decarboxylation to isobutanoyl-CoA
1. dihydrolipoamide dehydrogenase;dihydrolipoyl dehydrogenase;lipoamide acyltransferase N6-(dihydrolipoyl)lysine:NAD+ oxidoreductase, EC 1.8.1.4
   BCAA-dehydrogenase-DH-lipoyl + NAD+ ⇌ BCAA-dehydrogenase-lipoyl + NADH + H+  (system)
   Genes: lpdA [WP_007286363.1]
   Evidence: PMID 13767908, 13471525, 16746974, 10966480
2. 2-keto-isovalerate dehydrogenase component;3-methyl-2-oxobutanoate dehydrogenase, EC 1.2.4.4
   3-methyl-2-oxobutanoate + BCAA-dehydrogenase-lipoyl + H+ ⇌ BCAA-dehydrogenase-2MP-DH-lipoyl + CO2  (system)
   Genes: NQ514_RS00725 [WP_007285354.1]

palmitoleate biosynthesis I (from (5Z)-dodec-5-enoate)
1. 3-oxo-cis-Delta9-hexadecenoyl-[acp] reductase, EC 1.1.1.100
   3-oxo-cis-D9-hexadecenoyl-ACPs + NADPH + H+ → 3-hydroxy-cis-D9-hexaecenoyl-ACPs + NADP+  (system)
   Genes: fabG [WP_039905541.1]
2. 3-oxo-cis-Delta7-tetradecenoyl-[acp] reductase, EC 1.1.1.100
   3-oxo-cis-D7-tetradecenoyl-ACPs + NADPH + H+ → 3-hydroxy-cis-D7-tetraecenoyl-ACPs + NADP+  (system)
   Genes: fabG [WP_039905541.1]

palmitate biosynthesis I (animals and fungi)
1. (R)3-hydroxydecenoyl-[acp]-[acyl-carrier protein]hydro-lyase (trans-Delta2-decenoyl-[acyl-carrier-protein]-forming);(R)-3-hydroxydecanoyl-[acp] dehydratase;(3R)-3-hydroxydecanoyl-[acyl-carrier protein] dehydratase;3-hydroxydecanoyl-[acp] dehydrase;(3R)-3-hydroxydecanoyl-[acp] dehydratase;3-hydroxydecanoyl-[acyl-carrier-protein] dehydratase, EC 2.3.1.86, 2.3.1.85, 4.2.1.59
   (R)-3-Hydroxydecanoyl-[acyl-carrier protein] → O-(S-2E-decenoylpantetheine-4'-phosphoryl)-L-serine residue + H2O  (system)
   Genes: fabZ [WP_007286050.1]
2. acetoacetyl-[acp] reductase;acetoacyl-[acp] reductase;acetoacetyl-[acyl-carrier-protein]:NADPH+ oxidoreductase;acetoacetyl-[acyl-carrier protein] reductase;3-oxoacyl-[acyl-carrier-protein] reductase, EC 2.3.1.86, 2.3.1.85, 1.1.1.100
   Acetoacetyl-ACP + NADPH + H+ → Beta-3-hydroxybutyryl-ACPs + NADP+  (system)
   Genes: fabG [WP_039905541.1]

palmitate biosynthesis II (bacteria and plants)
1. (R)3-hydroxydecenoyl-[acp]-[acyl-carrier protein]hydro-lyase (trans-Delta2-decenoyl-[acyl-carrier-protein]-forming);(R)-3-hydroxydecanoyl-[acp] dehydratase;(3R)-3-hydroxydecanoyl-[acyl-carrier protein] dehydratase;3-hydroxydecanoyl-[acp] dehydrase;(3R)-3-hydroxydecanoyl-[acp] dehydratase;3-hydroxydecanoyl-[acyl-carrier-protein] dehydratase, EC 2.3.1.86, 2.3.1.85, 4.2.1.59
   (R)-3-Hydroxydecanoyl-[acyl-carrier protein] → O-(S-2E-decenoylpantetheine-4'-phosphoryl)-L-serine residue + H2O  (system)
   Genes: fabZ [WP_007286050.1]
2. acetoacetyl-[acp] reductase;acetoacyl-[acp] reductase;acetoacetyl-[acyl-carrier-protein]:NADPH+ oxidoreductase;acetoacetyl-[acyl-carrier protein] reductase;3-oxoacyl-[acyl-carrier-protein] reductase, EC 2.3.1.86, 2.3.1.85, 1.1.1.100
   Acetoacetyl-ACP + NADPH + H+ → Beta-3-hydroxybutyryl-ACPs + NADP+  (system)
   Genes: fabG [WP_039905541.1]

fatty acid elongation -- saturated
1. NADPH-dependent beta-ketoacyl reductase;(3R)-3-hydroxyacyl-[acyl-carrier protein]:NADP+ oxidoreductase;3-oxoacyl-[ACP] reductase, EC 2.3.1.86, 2.3.1.85, 1.1.1.100
   3-Oxoacyl-[acyl-carrier protein] + NADPH + H+ → NADP+ + (R)-3-Hydroxyacyl-[acyl-carrier protein]  (system)
   Genes: fabG [WP_039905541.1]

nicotine degradation I (pyridine pathway)
1. 2-oxoglutaramate amidase;2-oxoglutaramate omega-amidase;2-ketoglutaramate amidase, EC 3.5.1.111
   2-oxoglutaramate + H2O → 2-oxoglutarate + ammonium  (system)
   Genes: NQ514_RS09800 [WP_007287681.1]
   Evidence: PMID 21288482

D-serine metabolism
1. serine racemase, EC 5.1.1.18
   L-serine → D-serine  (system)
   Genes: alr [WP_007286842.1] or alr [WP_039906077.1]

vancomycin resistance II
1. serine racemase, EC 5.1.1.18
   L-serine → D-serine  (system)
   Genes: alr [WP_007286842.1] or alr [WP_039906077.1]

trans-4-hydroxy-L-proline degradation I
1. 4-hydroxy-2-oxoglutarate aldolase;4-hydroxy-2-ketoglutarate aldolase, EC 4.1.3.16
   4-Hydroxy-2-oxoglutarate ⇌ glyoxylate + pyruvate  (system)
   Genes: NQ514_RS03560 [WP_007285521.1]

di-trans,poly-cis-undecaprenyl phosphate biosynthesis
1. di-trans,poly-cis-decaprenyl diphosphate:isopentenyl-diphosphate undecaprenylcistransferase, EC 2.5.1.31
   8 isopentenyl diphosphate + (2E,6E)-farnesyl diphosphate → 8 diphosphate + di-trans,octa-cis-undecaprenyl diphosphate  (system)
   Genes: uppS [WP_007286647.1]
2. undecaprenyl pyrophosphate phosphatase, EC 3.6.1.27
   di-trans,octa-cis-undecaprenyl diphosphate + H2O → di-trans,octa-cis-undecaprenyl phosphate + H+ + phosphate  (system)
   Genes: NQ514_RS02790 [WP_007285733.1]

cis-vaccenate biosynthesis
1. 3-oxo-cis-vaccenoyl-[acp] reductase, EC 1.1.1.100
   3-oxo-cis-vaccenoyl-ACPs + NADPH + H+ → NADP+ + (R)-3-hydroxy-cis-vacc-11-enoyl-[acp]  (system)
   Genes: fabG [WP_039905541.1]

peptidoglycan biosynthesis IV (Enterococcus faecium)
1. UDP-N-acetylmuramoyl-L-alanyl-D-glutamyl-meso-2,6-diaminopimelyl-D-alanyl-D-alanine:di-trans,poly-cis-undecaprenyl phosphate phospho-N-acetylmuramoyl-pentapeptide-transferase, EC 2.7.8.13
   UDP-N-acetyl-alpha-D-muramoyl-L-alanyl-gamma-D-glutamyl-L-lysyl-D-alanyl-D-alanine + di-trans,octa-cis-undecaprenyl phosphate ⇌ undecaprenyl-diphospho-N-acetylmuramoyl-L-alanyl-gamma-D-glutamyl-L-lysyl- D-alanyl-D-alanine + UMP  (system)
   Genes: mraY [WP_007287891.1]
2. peptidoglycan D,D transpeptidase, EC 3.4.16.4
   2 a peptidoglycan dimer (E. faeciums) + H+ → a peptidoglycan tetramer with a D,D cross-link (Enterococcus faecium) + D-alanine  (system)
   Genes: NQ514_RS05810 [WP_007286587.1]

fatty acid biosynthesis initiation II
1. [acyl-carrier-protein] S-acetyltransferase;acetyl CoA:ACP transacylase;acetyl-CoA:ACP transacylase, EC 2.3.1.86, 2.3.1.85, 2.3.1.38
   acetyl-CoA + Acyl carrier protein ⇌ Acetyl-ACP + CoA  (system)
   Genes: NQ514_RS04745 [WP_007286057.1]

superpathway of fatty acid biosynthesis initiation (E. coli)
1. [acyl-carrier-protein] S-acetyltransferase;acetyl CoA:ACP transacylase;acetyl-CoA:ACP transacylase, EC 2.3.1.86, 2.3.1.85, 2.3.1.38
   acetyl-CoA + Acyl carrier protein ⇌ Acetyl-ACP + CoA  (system)
   Genes: NQ514_RS04745 [WP_007286057.1]

butirosin biosynthesis
1. L-glutamyl-[BtrI acyl-carrier protein] decarboxylase, EC 4.1.1.95
   L-Glutamyl-BtrI-Acyl-Carrier-Prtoeins + H+ → GABA-ACP + CO2  (system)
   Genes: NQ514_RS11380 [WP_007287505.1]

aminopropanol phosphate biosynthesis I
1. L-threonine kinase, EC 2.7.1.177
   ATP + L-threonine → ADP + L-threonine 3-O-phosphate + H+  (system)
   Genes: NQ514_RS13825 [WP_007286513.1]
2. L-threonine-O-3-phosphate decarboxylase;threonine-phosphate decarboxylase, EC 4.1.1.81
   L-threonine 3-O-phosphate + H+ → CO2 + (R)-1-amino-2-propanol O-2-phosphate  (system)
   Genes: NQ514_RS13830 [WP_007286514.1] or NQ514_RS11010 [WP_007287939.1]

gondoate biosynthesis (anaerobic)
1. (2E,11Z)-icosa-2,11-dienoyl-[acp] reductase, EC 1.3.1.9
   2E-11Z-icosa-2-11-dienoyl-ACPs + NADH + H+ → 11Z-icos-11-enoyl-ACPs + NAD+  (system)
   Genes: fabK [WP_007286055.1]
2. (11Z)-3-oxo-icos-11-enoyl-[acp] reductase, EC 1.1.1.100
   11Z-3-oxo-icos-11-enoyl-ACPs + NADPH + H+ → 3R-11Z-3-hydroxy-icos-11-enoyl-ACPs + NADP+  (system)
   Genes: ymfI [WP_007287007.1]

ethylene biosynthesis V (engineered)
1. 2,3-bisphosphoglycerate-independent phosphoglycerate mutase;2,3-bisphosphoglycerate-dependent phosphoglycerate mutase;cofactor-independent phosphoglycerate mutase, EC 5.4.2.12
   2-phospho-D-glycerate ⇌ 3-phospho-D-glycerate  (system)
   Genes: gpmI [WP_007285548.1] or NQ514_RS08020 [WP_007286993.1]
2. enolase;phosphoglycerate enolase;phosphopyruvate hydratase, EC 4.2.1.11
   2-phospho-D-glycerate ⇌ phosphoenolpyruvate + H2O  (system)
   Genes: eno [WP_007285549.1]

pyrimidine deoxyribonucleotides de novo biosynthesis III
1. flavin-dependent thymidylate synthase, EC 2.1.1.148
   dUMP + (-)CH2H4folate + NADPH + H+ → NADP+ + H4PteGlun + dTMP  (system)
   Genes: thyX [WP_007285266.1]

NADH repair
1. NADHX epimerase, EC 5.1.99.6
   (R)-NADHX → (S)-NADHX  (system)
   Genes: NQ514_RS11160 [WP_039906402.1]
   Evidence: PMID 21994945

aerobic respiration I (cytochrome c)
1. ubiquinol-cytochrome C oxidoreductase;ubiquinolmdashcytochrome-c reductase;ubiquinol-cytochrome c oxidoreductase
   2 Cytochromes-C-Oxidized + UQH2 ⇌ 2 A-REDUCED-TORY-PROTEIN + 2 H+ + UQ  (system)
   Genes: NQ514_RS06795 [WP_007287246.1]
2. NADH:ubiquinone oxidoreductase (H+-transporting);NADH dehydrogenase;NADH-ubiquinone oxidoreductase;proton-translocating NADH-quinone oxidoreductase, EC 7.1.1.2
   NADH + H+ + UQ ⇌ NAD+ + UQH2  (system)
   Genes: NQ514_RS12600 [WP_034724826.1]

aerobic respiration II (cytochrome c) (yeast)
1. ubiquinol-cytochrome C oxidoreductase;ubiquinolmdashcytochrome-c reductase;ubiquinol-cytochrome c oxidoreductase
   2 Cytochromes-C-Oxidized + UQH2 ⇌ 2 A-REDUCED-TORY-PROTEIN + 2 H+ + UQ  (system)
   Genes: NQ514_RS06795 [WP_007287246.1]

ammonia oxidation IV (autotrophic ammonia oxidizers)
1. ubiquinol-cytochrome C oxidoreductase;ubiquinolmdashcytochrome-c reductase;ubiquinol-cytochrome c oxidoreductase
   2 Cytochromes-C-Oxidized + UQH2 ⇌ 2 A-REDUCED-TORY-PROTEIN + 2 H+ + UQ  (system)
   Genes: NQ514_RS06795 [WP_007287246.1]

pyruvate decarboxylation to acetyl CoA
1. dihydrolipoamide dehydrogenase;lipoate acetyltransferase N6-(dihydrolipoyl)lysine:NAD+ oxidoreductase;dihydrolipoyl dehydrogenase, EC 1.8.1.4
   NAD+ + Pyruvate-dehydrogenase-dihydrolipoate → NADH + H+ + Pyruvate-dehydrogenase-lipoate  (system)
   Genes: lpdA [WP_007286363.1]
   Evidence: PMID 13767908, 13471525, 16746974, 10966480

5-oxo-L-proline metabolism
1. pyroglutamyl-peptidase;pyroglutamyl-peptidase I, EC 3.4.19.3
   Protein-N-terminal-5-oxo-prolines + H2O → 5-oxo-L-proline + N-Terminal amino acid  (system)
   Genes: pcp [WP_007285672.1]

C4 photosynthetic carbon assimilation cycle, NAD-ME type
1. aspartate aminotransferase;aspartate transaminase, EC 2.6.1.1
   2-oxoglutarate + L-aspartate ⇌ L-glutamate + oxaloacetate  (system)
   Genes: NQ514_RS01860 [WP_007285677.1] or NQ514_RS12130 [WP_007286178.1] or NQ514_RS05885 [WP_039905937.1]

C4 photosynthetic carbon assimilation cycle, PEPCK type
1. aspartate aminotransferase;aspartate transaminase, EC 2.6.1.1
   2-oxoglutarate + L-aspartate ⇌ L-glutamate + oxaloacetate  (system)
   Genes: NQ514_RS01860 [WP_007285677.1] or NQ514_RS12130 [WP_007286178.1] or NQ514_RS05885 [WP_039905937.1]
2. malate dehydrogenase (oxaloacetate-decarboxylating) (NADP+), EC 1.1.1.40
   (S)-malate + NADP+ → CO2 + NADPH + pyruvate  (system)
   Genes: NQ514_RS12015 [WP_007286155.1]

L-aspartate biosynthesis
1. aspartate aminotransferase;aspartate transaminase, EC 2.6.1.1
   2-oxoglutarate + L-aspartate ⇌ L-glutamate + oxaloacetate  (system)
   Genes: NQ514_RS01860 [WP_007285677.1] or NQ514_RS12130 [WP_007286178.1] or NQ514_RS05885 [WP_039905937.1]

L-aspartate degradation I
1. aspartate aminotransferase;aspartate transaminase, EC 2.6.1.1
   2-oxoglutarate + L-aspartate ⇌ L-glutamate + oxaloacetate  (system)
   Genes: NQ514_RS01860 [WP_007285677.1] or NQ514_RS12130 [WP_007286178.1] or NQ514_RS05885 [WP_039905937.1]

L-aspartate degradation II
1. aspartate aminotransferase;aspartate transaminase, EC 2.6.1.1
   2-oxoglutarate + L-aspartate ⇌ L-glutamate + oxaloacetate  (system)
   Genes: NQ514_RS01860 [WP_007285677.1] or NQ514_RS12130 [WP_007286178.1] or NQ514_RS05885 [WP_039905937.1]

lipoate salvage II
1. lipoate adenylyl transferase;lipoate-ATP adenylate transferase;lipoate-protein ligase
   ATP + (R)-lipoate + H+ → (lipoyl)adenylate + diphosphate  (system)
   Genes: lplA [WP_007286884.1]
2. lipoatemdashprotein ligase
   Gcv-H + (lipoyl)adenylate → AMP + PROTEIN-LIPOYLLYSINE + 2 H+  (system)
   Genes: lplA [WP_007286884.1]

base-degraded thiamine salvage
1. aminopyrimidine aminohydrolase;thiaminase II;aminomethylpyrimidine amidohydrolase, EC 3.5.99.2
   aminomethylpyrimidine + H2O → ammonium + 4-amino-2-methyl-5-pyrimidinemethanol  (system)
   Genes: tenA [WP_007287131.1]

3-hydroxypropanoate cycle
1. acetyl-CoA carboxyltransferase;acetyl-CoA carboxylase;acetyl-CoA carboxytransferase;acetyl/propionyl-coa carboxylase alpha chain;Biotin carboxylase;acetyl CoA carboxytransferase, EC 2.1.3.15
   acetyl-CoA + a [BCCP dimer]-N6-carboxybiotinyl-L-lysine → malonyl-CoA + a [BCCP dimer]-N6-biotinyl-L-lysine  (system)
   Genes: NQ514_RS04795 [WP_007286047.1] or accD [WP_007286048.1]

3-hydroxypropanoate/4-hydroxybutanate cycle
1. acetyl-CoA carboxyltransferase;acetyl-CoA carboxylase;acetyl-CoA carboxytransferase;acetyl/propionyl-coa carboxylase alpha chain;Biotin carboxylase;acetyl CoA carboxytransferase, EC 2.1.3.15
   acetyl-CoA + a [BCCP dimer]-N6-carboxybiotinyl-L-lysine → malonyl-CoA + a [BCCP dimer]-N6-biotinyl-L-lysine  (system)
   Genes: NQ514_RS04795 [WP_007286047.1] or accD [WP_007286048.1]

biotin-carboxyl carrier protein assembly
1. acetyl-CoA carboxyltransferase;acetyl-CoA carboxylase;acetyl-CoA carboxytransferase;acetyl/propionyl-coa carboxylase alpha chain;Biotin carboxylase;acetyl CoA carboxytransferase, EC 2.1.3.15
   acetyl-CoA + a [BCCP dimer]-N6-carboxybiotinyl-L-lysine → malonyl-CoA + a [BCCP dimer]-N6-biotinyl-L-lysine  (system)
   Genes: NQ514_RS04795 [WP_007286047.1] or accD [WP_007286048.1]
2. biotin--[acetyl-CoA carboxylase] synthetase;biotin-[acetyl-CoA-carboxylase] ligase, EC 6.3.4.15
   ATP + 3-methylcrotonoyl-CoA-carboxylase-lysine + biotin → AMP + BCCP-biotin-L-lysine + diphosphate + H+  (system)
   Genes: NQ514_RS00510 [WP_039905164.1]

candicidin biosynthesis
1. acetyl-CoA carboxyltransferase;acetyl-CoA carboxylase;acetyl-CoA carboxytransferase;acetyl/propionyl-coa carboxylase alpha chain;Biotin carboxylase;acetyl CoA carboxytransferase, EC 2.1.3.15
   acetyl-CoA + a [BCCP dimer]-N6-carboxybiotinyl-L-lysine → malonyl-CoA + a [BCCP dimer]-N6-biotinyl-L-lysine  (system)
   Genes: NQ514_RS04795 [WP_007286047.1] or accD [WP_007286048.1]

glyoxylate assimilation
1. acetyl-CoA carboxyltransferase;acetyl-CoA carboxylase;acetyl-CoA carboxytransferase;acetyl/propionyl-coa carboxylase alpha chain;Biotin carboxylase;acetyl CoA carboxytransferase, EC 2.1.3.15
   acetyl-CoA + a [BCCP dimer]-N6-carboxybiotinyl-L-lysine → malonyl-CoA + a [BCCP dimer]-N6-biotinyl-L-lysine  (system)
   Genes: NQ514_RS04795 [WP_007286047.1] or accD [WP_007286048.1]

thiamine diphosphate biosynthesis II (Bacillus)
1. thiamine-phosphate diphosphorylase;thiamine phosphate synthase, EC 2.5.1.3
   4-amino-2-methyl-5-(diphosphooxymethyl)pyrimidine + 2-(2-carboxy-4-methylthiazol-5-yl)ethyl phosphate + 2 H+ → CO2 + diphosphate + thiamine phosphate  (system)
   Genes: thiE [WP_007285252.1]

thiamine diphosphate biosynthesis III (Staphylococcus)
1. thiamine-phosphate diphosphorylase;thiamine phosphate synthase, EC 2.5.1.3
   4-amino-2-methyl-5-(diphosphooxymethyl)pyrimidine + 2-(2-carboxy-4-methylthiazol-5-yl)ethyl phosphate + 2 H+ → CO2 + diphosphate + thiamine phosphate  (system)
   Genes: thiE [WP_007285252.1]

methylglyoxal degradation VI
1. lactate dehydrogenase;D-lactate dehydrogenase (cytochrome), EC 1.1.2.4
   2 Cytochromes-C-Oxidized + (R)-lactate → 2 A-REDUCED-TORY-PROTEIN + 2 H+ + pyruvate  (system)
   Genes: NQ514_RS06195 [WP_007287369.1]

cob(II)yrinate a,c-diamide biosynthesis II (late cobalt incorporation)
1. uroporphyrinogen-III C-methyltransferase;uroporphyrin-III (C2)-methyltransferase;S-adenosyl-L-methionine:uroporphyrinogen-III C-methyltransferase;uroporphyrinogen-III (C2)-methyltransferase
   S-Adenosyl-L-methionine + uroporphyrinogen-III → S-adenosyl-L-homocysteine + precorrin-1 + H+  (system)
   Genes: cobA [WP_007286501.1]
2. uroporphyrinogen-III (C7)-methyltransferase;uroporphyrin-III (C7)-methyltransferase;precorrin-1 C-methyltransferase;S-adenosyl-L-methionine:precorrin-1 C-methyltransferase
   precorrin-1 + S-Adenosyl-L-methionine → S-adenosyl-L-homocysteine + precorrin-2  (system)
   Genes: cobA [WP_007286501.1]

lipoate salvage I
1. lipoate adenylyl transferase;lipoate-ATP adenylate transferase;lipoate-protein ligase
   ATP + (R)-lipoate + H+ → (lipoyl)adenylate + diphosphate  (system)
   Genes: lplA [WP_007286884.1]

acetone degradation III (to propane-1,2-diol)
1. L-1,2-propanediol dehydrogenase;L-1,2-propanediol reductase
   NAD+ + (S)-propane-1,2-diol ⇌ acetol + NADH + H+  (system)
   Genes: NQ514_RS04480 [WP_007286110.1]

methylglyoxal degradation III
1. L-1,2-propanediol dehydrogenase;L-1,2-propanediol reductase
   NAD+ + (S)-propane-1,2-diol ⇌ acetol + NADH + H+  (system)
   Genes: NQ514_RS04480 [WP_007286110.1]

fatty acid biosynthesis (plant mitochondria)
1. malonyl CoA-acyl carrier protein transacylase;[acyl-carrier-protein] S-malonyltransferase;[acp] S-malonyltransferase;malonyl-CoA:ACP transacylase;[acyl-carrier protein] S-malonyltransferase;malonyl CoA-acyl carrier protein transacylase, mitochondrial;malonyl-CoA:[acyl-carrier protein] S-malonyltransferase, EC 2.3.1.86, 2.3.1.85, 2.3.1.39
   Acyl carrier protein + malonyl-CoA → CoA + Malonyl-acyl-carrierprotein-  (system)
   Genes: fabD [WP_039905542.1]

mupirocin biosynthesis
1. malonyl CoA-acyl carrier protein transacylase;[acyl-carrier-protein] S-malonyltransferase;[acp] S-malonyltransferase;malonyl-CoA:ACP transacylase;[acyl-carrier protein] S-malonyltransferase;malonyl CoA-acyl carrier protein transacylase, mitochondrial;malonyl-CoA:[acyl-carrier protein] S-malonyltransferase, EC 2.3.1.86, 2.3.1.85, 2.3.1.39
   Acyl carrier protein + malonyl-CoA → CoA + Malonyl-acyl-carrierprotein-  (system)
   Genes: fabD [WP_039905542.1]

octanoyl-[acyl-carrier protein] biosynthesis (mitochondria, yeast)
1. malonyl CoA-acyl carrier protein transacylase;[acyl-carrier-protein] S-malonyltransferase;[acp] S-malonyltransferase;malonyl-CoA:ACP transacylase;[acyl-carrier protein] S-malonyltransferase;malonyl CoA-acyl carrier protein transacylase, mitochondrial;malonyl-CoA:[acyl-carrier protein] S-malonyltransferase, EC 2.3.1.86, 2.3.1.85, 2.3.1.39
   Acyl carrier protein + malonyl-CoA → CoA + Malonyl-acyl-carrierprotein-  (system)
   Genes: fabD [WP_039905542.1]
2. acetoacetyl-[acp] reductase;acetoacyl-[acp] reductase;acetoacetyl-[acyl-carrier-protein]:NADPH+ oxidoreductase;acetoacetyl-[acyl-carrier protein] reductase;3-oxoacyl-[acyl-carrier-protein] reductase, EC 2.3.1.86, 2.3.1.85, 1.1.1.100
   Acetoacetyl-ACP + NADPH + H+ → Beta-3-hydroxybutyryl-ACPs + NADP+  (system)
   Genes: fabG [WP_039905541.1]

hydrogen production V
1. hydrogenase
   H+ + Reduced-hydrogenase-3 → H2 + Oxidized-hydrogenase-3  (system)
   Genes: NQ514_RS03120 [WP_007285432.1]
2. formate dehydrogenase
   formate + Oxidized-hydrogenase-3 → CO2 + Reduced-hydrogenase-3  (system)
   Genes: fdhF [WP_078687976.1]

L-glutamate degradation VII (to butanoate)
1. pyruvate synthase;pyruvate:ferredoxin oxidoreductase;pyruvate ferredoxin oxidoreductase;pyruvate-ferredoxin oxidoreductase, EC 1.2.7.1
   CoA + 2 Oxidized-ferredoxins + pyruvate ⇌ acetyl-CoA + CO2 + H+ + 2 Reduced-ferredoxins  (system)
   Genes: nifJ [WP_007287925.1]

isopropanol biosynthesis (engineered)
1. pyruvate synthase;pyruvate:ferredoxin oxidoreductase;pyruvate ferredoxin oxidoreductase;pyruvate-ferredoxin oxidoreductase, EC 1.2.7.1
   CoA + 2 Oxidized-ferredoxins + pyruvate ⇌ acetyl-CoA + CO2 + H+ + 2 Reduced-ferredoxins  (system)
   Genes: nifJ [WP_007287925.1]

pyruvate fermentation to acetate I
1. pyruvate synthase;pyruvate:ferredoxin oxidoreductase;pyruvate ferredoxin oxidoreductase;pyruvate-ferredoxin oxidoreductase, EC 1.2.7.1
   CoA + 2 Oxidized-ferredoxins + pyruvate ⇌ acetyl-CoA + CO2 + H+ + 2 Reduced-ferredoxins  (system)
   Genes: nifJ [WP_007287925.1]

pyruvate fermentation to acetate III
1. pyruvate synthase;pyruvate:ferredoxin oxidoreductase;pyruvate ferredoxin oxidoreductase;pyruvate-ferredoxin oxidoreductase, EC 1.2.7.1
   CoA + 2 Oxidized-ferredoxins + pyruvate ⇌ acetyl-CoA + CO2 + H+ + 2 Reduced-ferredoxins  (system)
   Genes: nifJ [WP_007287925.1]

pyruvate fermentation to acetate VI
1. pyruvate synthase;pyruvate:ferredoxin oxidoreductase;pyruvate ferredoxin oxidoreductase;pyruvate-ferredoxin oxidoreductase, EC 1.2.7.1
   CoA + 2 Oxidized-ferredoxins + pyruvate ⇌ acetyl-CoA + CO2 + H+ + 2 Reduced-ferredoxins  (system)
   Genes: nifJ [WP_007287925.1]

pyruvate fermentation to acetate VII
1. pyruvate synthase;pyruvate:ferredoxin oxidoreductase;pyruvate ferredoxin oxidoreductase;pyruvate-ferredoxin oxidoreductase, EC 1.2.7.1
   CoA + 2 Oxidized-ferredoxins + pyruvate ⇌ acetyl-CoA + CO2 + H+ + 2 Reduced-ferredoxins  (system)
   Genes: nifJ [WP_007287925.1]

pyruvate fermentation to acetone
1. pyruvate synthase;pyruvate:ferredoxin oxidoreductase;pyruvate ferredoxin oxidoreductase;pyruvate-ferredoxin oxidoreductase, EC 1.2.7.1
   CoA + 2 Oxidized-ferredoxins + pyruvate ⇌ acetyl-CoA + CO2 + H+ + 2 Reduced-ferredoxins  (system)
   Genes: nifJ [WP_007287925.1]

pyruvate fermentation to butanol I
1. pyruvate synthase;pyruvate:ferredoxin oxidoreductase;pyruvate ferredoxin oxidoreductase;pyruvate-ferredoxin oxidoreductase, EC 1.2.7.1
   CoA + 2 Oxidized-ferredoxins + pyruvate ⇌ acetyl-CoA + CO2 + H+ + 2 Reduced-ferredoxins  (system)
   Genes: nifJ [WP_007287925.1]

pyruvate fermentation to hexanol (engineered)
1. pyruvate synthase;pyruvate:ferredoxin oxidoreductase;pyruvate ferredoxin oxidoreductase;pyruvate-ferredoxin oxidoreductase, EC 1.2.7.1
   CoA + 2 Oxidized-ferredoxins + pyruvate ⇌ acetyl-CoA + CO2 + H+ + 2 Reduced-ferredoxins  (system)
   Genes: nifJ [WP_007287925.1]

reductive monocarboxylic acid cycle
1. pyruvate synthase;pyruvate:ferredoxin oxidoreductase;pyruvate ferredoxin oxidoreductase;pyruvate-ferredoxin oxidoreductase, EC 1.2.7.1
   CoA + 2 Oxidized-ferredoxins + pyruvate ⇌ acetyl-CoA + CO2 + H+ + 2 Reduced-ferredoxins  (system)
   Genes: nifJ [WP_007287925.1]

glycine cleavage
1. dihydrolipoyl dehydrogenase;lipoamide dehydrogenase;H-Gcv-protein-(dihydrolipoyl)lysine:NAD+ oxidoreductase;dihydrolipoamide dehydrogenase, EC 1.8.1.4
   DIHYDROLIPOYL-GCVH + NAD+ ⇌ NADH + PROTEIN-LIPOYLLYSINE + H+  (system)
   Genes: lpdA [WP_007286363.1]
   Evidence: PMID 13767908, 13471525, 16746974, 10966480

8-amino-7-oxononanoate biosynthesis I
1. 3-oxo-glutaryl-[acp] methyl ester reductase, EC 1.1.1.100
   3-Ketoglutaryl-ACP-methyl-ester + NADPH + H+ → 3-Hydroxyglutaryl-ACP-methyl-ester + NADP+  (system)
   Genes: fabG [WP_039905541.1]
2. 3-oxo-pimeloyl-[acp] methyl ester reductase, EC 1.1.1.100
   3-Ketopimeloyl-ACP-methyl-esters + NADPH + H+ → 3-hydroxypimeloyl-ACP-methyl-esters + NADP+  (system)
   Genes: fabG [WP_039905541.1]

methanofuran biosynthesis
1. 2-furaldehyde phosphate aminotransferase, EC 2.6.1.108
   (5-formylfuran-3-yl)methyl phosphate + L-alanine → [5-(aminomethyl)furan-3-yl]methyl phosphate + pyruvate  (system)
   Genes: NQ514_RS06860 [WP_007287233.1]

thioredoxin pathway
1. thioredoxin reductase, EC 1.8.1.9
   NADPH + Ox-Thioredoxin + H+ → NADP+ + Red-Thioredoxin  (system)
   Genes: NQ514_RS08445 [WP_007286894.1] or NQ514_RS10185 [WP_007287766.1] or NQ514_RS10050 [WP_039906506.1]

3-dehydroquinate biosynthesis I
1. 3-dehydroquinate synthase, EC 4.2.3.4
   3-deoxy-D-arabino-heptulosonate 7-phosphate → 3-dehydroquinate + phosphate  (system)
   Genes: aroB [WP_007287928.1]

gallate biosynthesis
1. 3-dehydroquinate dehydratase, EC 4.2.1.10
   3-dehydroquinate ⇌ 3-dehydroshikimate + H2O  (system)
   Genes: aroD [WP_007286987.1] or aroD [WP_007287309.1]

quinate degradation I
1. 3-dehydroquinate dehydratase, EC 4.2.1.10
   3-dehydroquinate ⇌ 3-dehydroshikimate + H2O  (system)
   Genes: aroD [WP_007286987.1] or aroD [WP_007287309.1]

quinate degradation II
1. 3-dehydroquinate dehydratase, EC 4.2.1.10
   3-dehydroquinate ⇌ 3-dehydroshikimate + H2O  (system)
   Genes: aroD [WP_007286987.1] or aroD [WP_007287309.1]

melamine degradation
1. ammeline aminohydrolase;ammeline deaminase, EC 3.5.4.45
   ammeline + H2O → ammonium + ammelide  (system)
   Genes: NQ514_RS11280 [WP_007287525.1]

L-selenocysteine biosynthesis II (archaea and eukaryotes)
1. selenide, water dikinase;selenophosphate synthetase, EC 2.7.9.3
   ATP + selenide + H2O → AMP + phosphate + selenophosphate  (system)
   Genes: WP_007285439.1
2. seryl-tRNAsec synthetase;L-serine:tRNASec ligase (AMP-forming), EC 6.1.1.11
   ATP + L-serine + ALA-tRNAs → AMP + L-seryl-SEC-tRNAs + diphosphate  (system)
   Genes: serS [WP_007287869.1]

CMP phosphorylation
1. CMP kinase;cytidine monophosphate kinase, EC 2.7.4.14, 2.7.4.25
   ATP + CMP ⇌ ADP + CDP  (system)
   Genes: cmk [WP_007286991.1]

pyrimidine deoxyribonucleotide phosphorylation
1. dCMP kinase, EC 2.7.4.25, 2.7.4.14, 2.7.4.13
   ATP + dCMP → ADP + dCDP  (system)
   Genes: cmk [WP_007286991.1]

2-oxoglutarate decarboxylation to succinyl-CoA
1. dihydrolipoamide dehydrogenase;dihydrolipoate dehydrogenase;dihydrolipoyltranssuccinylase N6-(dihydrolipoyl)lysine:NAD+ oxidoreductase;dihydrolipoyl dehydrogenase, EC 1.8.1.4
   NAD+ + Oxo-glutarate-dehydrogenase-DH-lipoyl ⇌ NADH + Oxo-glutarate-dehydrogenase-lipoyl + H+  (system)
   Genes: lpdA [WP_007286363.1]
   Evidence: PMID 13767908, 13471525, 16746974, 10966480

2-oxobutanoate degradation I
1. 2-oxobutanoate dehydrogenase
   2-oxobutanoate + CoA + NAD+ → CO2 + NADH + propanoyl-CoA  (system)
   Genes: lpdA [WP_007286363.1]
   Evidence: PMID 3718468

L-threonine degradation V
1. L-threonine ammonia-lyase;threonine deaminase;threonine dehydratase;L-threonine deaminase, EC 4.3.1.19
   L-threonine → 2-oxobutanoate + ammonium  (system)
   Genes: ilvA [WP_022071398.1]
2. 2-oxobutanoate dehydrogenase
   2-oxobutanoate + CoA + NAD+ → CO2 + NADH + propanoyl-CoA  (system)
   Genes: lpdA [WP_007286363.1]
   Evidence: PMID 3718468

juvenile hormone III biosynthesis I
1. farnesyl diphosphate phosphohydrolase;farnesyl diphosphate phosphatase, EC 3.6.1.68
   (2E,6E)-farnesyl diphosphate + H2O → (2E,6E)-farnesyl phosphate + H+ + phosphate  (system)
   Genes: NQ514_RS02790 [WP_007285733.1]
   Evidence: PMID 19168029

(R)-cysteate degradation
1. cysteate aminotransferase;L-cysteate aminotransferase, EC 2.6.1.1
   2-oxoglutarate + L-cysteate ⇌ 3-sulfopyruvate + L-glutamate  (system)
   Genes: NQ514_RS12130 [WP_007286178.1] or NQ514_RS05885 [WP_039905937.1]

coenzyme M biosynthesis II
1. cysteate aminotransferase;L-cysteate aminotransferase, EC 2.6.1.1
   2-oxoglutarate + L-cysteate ⇌ 3-sulfopyruvate + L-glutamate  (system)
   Genes: NQ514_RS12130 [WP_007286178.1] or NQ514_RS05885 [WP_039905937.1]

sulfolactate degradation III
1. cysteate aminotransferase;L-cysteate aminotransferase, EC 2.6.1.1
   2-oxoglutarate + L-cysteate ⇌ 3-sulfopyruvate + L-glutamate  (system)
   Genes: NQ514_RS12130 [WP_007286178.1] or NQ514_RS05885 [WP_039905937.1]

reductive acetyl coenzyme A pathway II (autotrophic methanogens)
1. CO-methylating acetyl-CoA synthase;acetyl-CoA decarbonylase, EC 2.3.1.169
   acetyl-CoA + Co(I)FeSP + H+ ⇌ carbon monoxide + CoA + CH3-Co(III)FeSP  (system)
   Genes: acsB [WP_039905731.1]

3-sulfopropanediol degradation
1. sulfopropanediol 3-dehydrogenase, EC 1.1.1.308
   (2R)-3-sulfopropanediol + 2 NAD+ + H2O → (2R)-3-sulfolactate + 2 NADH + 3 H+  (system)
   Genes: hisD [WP_007286778.1]

sulfur reduction III
1. NAD(P)H sulfur oxidoreductase, EC 1.8.1.18
   S0 + NADH-P-OR-NOP + H+ → hydrogen sulfide + NAD(P)+  (system)
   Genes: NQ514_RS04325 [WP_039905576.1]

indole-3-acetate biosynthesis IV (bacteria)
1. indole-3-acetonitrile nitrile hydratase, EC 4.2.1.84
   (indole-3-yl)acetonitrile + H2O → (indol-3-yl)acetamide  (system)
   Genes: NQ514_RS11220 [WP_007287539.1]
   Evidence: PMID 11607511

methylglyoxal degradation V
1. L-lactate dehydrogenase, EC 1.1.2.3
   2 Cytochromes-C-Oxidized + (S)-lactate → 2 A-REDUCED-TORY-PROTEIN + 2 H+ + pyruvate  (system)
   Genes: NQ514_RS06570 [WP_007287291.1]

methanogenesis from trimethylamine
1. trimethylamine methyltransferase, EC 2.1.1.250
   MttC-Proteins + H+ + trimethylamine → dimethylamine + Methylated-MttC-Proteins  (system)
   Genes: NQ514_RS13480 [WP_007286442.1]

L-asparagine biosynthesis III (tRNA-dependent)
1. aspartyl-tRNAAsn synthetase, EC 6.1.1.23
   ASN-tRNAs + ATP + L-aspartate → AMP + L-aspartyl-tRNAAsn + diphosphate  (system)
   Genes: aspS [WP_039906039.1]

gamma-glutamyl cycle
1. cysteinylglycine dipeptidase;Cys-Gly metallodipeptidase, EC 3.4.13.18
   L-cysteinylglycine + H2O → L-cysteine + glycine  (system)
   Genes: NQ514_RS13175 [WP_007286380.1] or NQ514_RS08875 [WP_007286799.1]

glutathione degradation (DUG pathway - yeast)
1. cysteinylglycine dipeptidase;Cys-Gly metallodipeptidase, EC 3.4.13.18
   L-cysteinylglycine + H2O → L-cysteine + glycine  (system)
   Genes: NQ514_RS13175 [WP_007286380.1] or NQ514_RS08875 [WP_007286799.1]

glutaminyl-tRNAgln biosynthesis via transamidation
1. glutamyl-tRNAGln synthetase, EC 6.1.1.24
   ATP + GLN-tRNAs + L-glutamate → AMP + L-glutamyl-tRNAGln + diphosphate  (system)
   Genes: gltX [WP_007285358.1]
2. aspartyl-tRNAAsn amidotransferase;glutamyl-tRNA(Gln) amidotransferase;glutamyl-tRNAGln amidotransferase, EC 6.3.5.7
   ATP + L-glutamine + L-glutamyl-tRNAGln + H2O → ADP + Charged-GLN-tRNAs + L-glutamate + H+ + phosphate  (system)
   Genes: gatA [WP_007286848.1] or gatB [WP_007286849.1]

limonene degradation III (to perillate)
1. limonene hydroxylase
   (4R)-limonene + NADH + oxygen + H+ → (4R)-perillyl alcohol + NAD+ + H2O  (system)
   Genes: NQ514_RS03480 [WP_007285505.1]
   Evidence: PMID 12743755

cis-zeatin biosynthesis
1. tRNA dimethylallyltransferase, EC 2.5.1.75
   dimethylallyl diphosphate + 16S -rRNA adenine → 2-methylthio-N-dimethylallyladenosine37 in tRNA + diphosphate  (system)
   Genes: miaA [WP_007286809.1]

indole-3-acetate activation I
1. indole-3-acetyl-L-alanine hydrolase
   indole-3-acetyl-L-alanine + H2O → (indol-3-yl)acetate + L-alanine  (system)
   Genes: WP_039905866.1

L-valine degradation I
1. 3-methyl-2-oxobutanoate dehydrogenase;2-oxoisovalerate dehydrogenase, EC 1.2.1.25
   3-methyl-2-oxobutanoate + CoA + NAD+ → CO2 + isobutanoyl-CoA + NADH  (system)
   Genes: lpdA [WP_007286363.1]

L-leucine degradation I
1. 4-methyl-2-oxopentanoate dehydrogenase, EC 1.2.1.25
   4-methyl-2-oxopentanoate + CoA + NAD+ → CO2 + isovaleryl-CoA + NADH  (system)
   Genes: lpdA [WP_007286363.1]

peptidoglycan cross-bridge biosynthesis II (E. faecium)
1. undecaprenyl-pyrophosphoryl-MurNAc-(pentapeptide)-N-acetylglucosamine:D-aspartate ligase, EC 6.3.1.12
   ATP + ditrans,octacis-undecaprenyldiphospho-N-acetyl-(N-acetylglucosaminyl)muramoyl-L-alanyl-gamma-D-isoglutaminyl-L-lysyl-D-alanyl-D-alanine + D-aspartate → ADP + ditrans,octacis-undecaprenyldiphospho-N-acetyl-(N-acetylglucosaminyl)muramoyl-L-alanyl-gamma-D-isoglutaminyl-N-(beta-D-asparatyl)-L-lysyl-D-alanyl-D-alanine + H+ + phosphate  (system)
   Genes: NQ514_RS10875 [WP_007287911.1]

L-lysine degradation II (L-pipecolate pathway)
1. 2-aminoadipatee:2-oxoglutarate aminotransferase;2-aminoadipate-2-oxoglutarate aminotransferase;L-2-aminoadipate aminotransferase;alpha-aminoadipate aminotransferase, EC 2.6.1.39
   2-oxoglutarate + L-2-aminoadipate ⇌ 2-oxoadipate + L-glutamate  (system)
   Genes: pdxR [WP_007285891.1] or NQ514_RS12755 [WP_007286294.1] or NQ514_RS10510 [WP_007287834.1] or NQ514_RS11020 [WP_007287941.1]

L-lysine degradation V
1. 2-aminoadipatee:2-oxoglutarate aminotransferase;2-aminoadipate-2-oxoglutarate aminotransferase;L-2-aminoadipate aminotransferase;alpha-aminoadipate aminotransferase, EC 2.6.1.39
   2-oxoglutarate + L-2-aminoadipate ⇌ 2-oxoadipate + L-glutamate  (system)
   Genes: pdxR [WP_007285891.1] or NQ514_RS12755 [WP_007286294.1] or NQ514_RS10510 [WP_007287834.1] or NQ514_RS11020 [WP_007287941.1]

L-lysine degradation XI (mammalian)
1. 2-aminoadipatee:2-oxoglutarate aminotransferase;2-aminoadipate-2-oxoglutarate aminotransferase;L-2-aminoadipate aminotransferase;alpha-aminoadipate aminotransferase, EC 2.6.1.39
   2-oxoglutarate + L-2-aminoadipate ⇌ 2-oxoadipate + L-glutamate  (system)
   Genes: pdxR [WP_007285891.1] or NQ514_RS12755 [WP_007286294.1] or NQ514_RS10510 [WP_007287834.1] or NQ514_RS11020 [WP_007287941.1]

fructose degradation
1. 1-phosphofructokinase, EC 2.7.1.56
   ATP + beta-D-fructofuranose 1-phosphate → ADP + beta-D-fructose 1,6-bisphosphate + H+  (system)
   Genes: pfkB [WP_007287721.1]

Fe(II) oxidation
1. NADH:ubiquinone oxidoreductase (H+-transporting);NADH dehydrogenase;NADH-ubiquinone oxidoreductase;proton-translocating NADH-quinone oxidoreductase, EC 7.1.1.2
   NADH + H+ + UQ ⇌ NAD+ + UQH2  (system)
   Genes: NQ514_RS12600 [WP_034724826.1]

NAD/NADH phosphorylation and dephosphorylation
1. NADH:ubiquinone oxidoreductase (H+-transporting);NADH dehydrogenase;NADH-ubiquinone oxidoreductase;proton-translocating NADH-quinone oxidoreductase, EC 7.1.1.2
   NADH + H+ + UQ ⇌ NAD+ + UQH2  (system)
   Genes: NQ514_RS12600 [WP_034724826.1]